Glycosphingolipid biosynthesis-ganglio series in Homo sapiens
Subsystem of ecModel_batch (SysBioChalmers/EnzymeConstrained_humanModels), a genome-scale metabolic model of Homo sapiens. It holds 51 reactions and 14 genes.

1. (No1) (HMR_0842No1)
   GD3 [cytosol] + UDP-N-acetyl-D-galactosamine [cytosol] + 3.0418e-08 prot_Q00973 [extracellular] → GD2 [cytosol] + H+ [cytosol] + UDP [cytosol]
   Genes: B4GALNT1

2. (No1) (HMR_0843No1)
   GD2 [cytosol] + UDP-galactose [cytosol] + 5.4616e-08 prot_O96024 [extracellular] → GD1b [cytosol] + H+ [cytosol] + UDP [cytosol]
   Genes: B3GALT4

3. (arm) (arm_HMR_0844)
   CMP-N-acetylneuraminate + GD1b → pmet_HMR_0844  (cytosol)
   Genes: ST3GAL1 or ST3GAL4 or ST3GAL2

4. (No1) (HMR_0844No1)
   8.6806e-06 prot_Q11201 [extracellular] + pmet_HMR_0844 [cytosol] → CMP [cytosol] + GT1b [cytosol] + H+ [cytosol]
   Genes: ST3GAL1

5. (arm) (arm_HMR_0845)
   GT1b + H2O → pmet_HMR_0845  (cytosol)
   Genes: NEU3 or NEU1

6. (No1) (HMR_0845No1)
   1.2077e-05 prot_Q9UQ49 [extracellular] + pmet_HMR_0845 [cytosol] → GD1b [cytosol] + N-acetylneuraminate [cytosol]
   Genes: NEU3

7. (No2) (HMR_0845No2)
   1.2077e-05 prot_Q99519 [extracellular] + pmet_HMR_0845 [cytosol] → GD1b [cytosol] + N-acetylneuraminate [cytosol]
   Genes: NEU1

8. (No1) (HMR_0848No1)
   CMP-N-acetylneuraminate [cytosol] + GT1b [cytosol] + 0.00047081 prot_Q969X2 [extracellular] → CMP [cytosol] + GQ1balpha [cytosol] + H+ [cytosol]
   Genes: ST6GALNAC6

9. (No2) (HMR_0844No2)
   0.00047081 prot_Q11206 [extracellular] + pmet_HMR_0844 [cytosol] → CMP [cytosol] + GT1b [cytosol] + H+ [cytosol]
   Genes: ST3GAL4

10. (No3) (HMR_0844No3)
   8.6806e-06 prot_Q16842 [extracellular] + pmet_HMR_0844 [cytosol] → CMP [cytosol] + GT1b [cytosol] + H+ [cytosol]
   Genes: ST3GAL2

11. (arm) (arm_HMR_0847)
   GQ1b + H2O → pmet_HMR_0847  (cytosol)
   Genes: NEU3 or NEU1

12. (No1) (HMR_0847No1)
   1.2077e-05 prot_Q9UQ49 [extracellular] + pmet_HMR_0847 [cytosol] → GT1b [cytosol] + N-acetylneuraminate [cytosol]
   Genes: NEU3

13. (No2) (HMR_0847No2)
   1.2077e-05 prot_Q99519 [extracellular] + pmet_HMR_0847 [cytosol] → GT1b [cytosol] + N-acetylneuraminate [cytosol]
   Genes: NEU1

14. (No1) (HMR_0855No1)
   CMP-N-acetylneuraminate [cytosol] + GD3 [cytosol] + 0.00047081 prot_O15466 [extracellular] → CMP [cytosol] + GT3 [cytosol] + H+ [cytosol]
   Genes: ST8SIA5

15. (No1) (HMR_0856No1)
   GT3 [cytosol] + UDP-N-acetyl-D-galactosamine [cytosol] + 3.0418e-08 prot_Q00973 [extracellular] → GT2 [cytosol] + H+ [cytosol] + UDP [cytosol]
   Genes: B4GALNT1

16. (No1) (HMR_0857No1)
   GT2 [cytosol] + UDP-galactose [cytosol] + 5.4616e-08 prot_O96024 [extracellular] → GT1c [cytosol] + H+ [cytosol] + UDP [cytosol]
   Genes: B3GALT4

17. (No1) (HMR_0815No1)
   LacCer pool [cytosol] + UDP-N-acetyl-D-galactosamine [cytosol] + 3.0418e-08 prot_Q00973 [extracellular] → GA2 [cytosol] + H+ [cytosol] + UDP [cytosol]
   Genes: B4GALNT1

18. (No1) (HMR_0816No1)
   GA2 [cytosol] + UDP-galactose [cytosol] + 5.4616e-08 prot_O96024 [extracellular] → GA1 [cytosol] + H+ [cytosol] + UDP [cytosol]
   Genes: B3GALT4

19. (arm) (arm_HMR_0817)
   CMP-N-acetylneuraminate + GA1 → pmet_HMR_0817  (cytosol)
   Genes: ST3GAL1 or ST3GAL4 or ST3GAL2

20. (No1) (HMR_0817No1)
   8.6806e-06 prot_Q11201 [extracellular] + pmet_HMR_0817 [cytosol] → CMP [cytosol] + GM1b [cytosol] + H+ [cytosol]
   Genes: ST3GAL1

21. (arm) (arm_HMR_0823)
   CMP-N-acetylneuraminate + GM1b → pmet_HMR_0823  (cytosol)
   Genes: ST6GALNAC4 or ST6GALNAC6

22. (No1) (HMR_0823No1)
   0.00047081 prot_Q9H4F1 [extracellular] + pmet_HMR_0823 [cytosol] → CMP [cytosol] + GD1a [cytosol] + H+ [cytosol]
   Genes: ST6GALNAC4

23. (arm) (arm_HMR_0838)
   GD1a + H2O → pmet_HMR_0838  (cytosol)
   Genes: NEU3 or NEU1

24. (No1) (HMR_0838No1)
   1.2077e-05 prot_Q9UQ49 [extracellular] + pmet_HMR_0838 [cytosol] → GM1 [cytosol] + N-acetylneuraminate [cytosol]
   Genes: NEU3

25. (arm) (arm_HMR_0837)
   CMP-N-acetylneuraminate + GM1 → pmet_HMR_0837  (cytosol)
   Genes: ST3GAL1 or ST3GAL4 or ST3GAL2

26. (No1) (HMR_0837No1)
   8.6806e-06 prot_Q11201 [extracellular] + pmet_HMR_0837 [cytosol] → CMP [cytosol] + GD1a [cytosol]
   Genes: ST3GAL1

27. (No2) (HMR_0837No2)
   0.00047081 prot_Q11206 [extracellular] + pmet_HMR_0837 [cytosol] → CMP [cytosol] + GD1a [cytosol]
   Genes: ST3GAL4

28. (No3) (HMR_0837No3)
   8.6806e-06 prot_Q16842 [extracellular] + pmet_HMR_0837 [cytosol] → CMP [cytosol] + GD1a [cytosol]
   Genes: ST3GAL2

29. (No2) (HMR_0838No2)
   1.2077e-05 prot_Q99519 [extracellular] + pmet_HMR_0838 [cytosol] → GM1 [cytosol] + N-acetylneuraminate [cytosol]
   Genes: NEU1

30. (No2) (HMR_0823No2)
   0.00047081 prot_Q969X2 [extracellular] + pmet_HMR_0823 [cytosol] → CMP [cytosol] + GD1a [cytosol] + H+ [cytosol]
   Genes: ST6GALNAC6

31. (No2) (HMR_0817No2)
   0.00047081 prot_Q11206 [extracellular] + pmet_HMR_0817 [cytosol] → CMP [cytosol] + GM1b [cytosol] + H+ [cytosol]
   Genes: ST3GAL4

32. (No3) (HMR_0817No3)
   8.6806e-06 prot_Q16842 [extracellular] + pmet_HMR_0817 [cytosol] → CMP [cytosol] + GM1b [cytosol] + H+ [cytosol]
   Genes: ST3GAL2

33. (No1) (HMR_0820No1)
   CMP-N-acetylneuraminate [cytosol] + GA1 [cytosol] + 0.45929 prot_Q9UNP4 [extracellular] → CMP [cytosol] + GM1 [cytosol]
   Genes: ST3GAL5

34. (arm) (arm_HMR_0821)
   GA2 + H2O → pmet_HMR_0821  (cytosol)
   Genes: HEXB or HEXD or HEXA

35. (No1) (HMR_0821No1)
   2.0032e-07 prot_P07686 [extracellular] + pmet_HMR_0821 [cytosol] → LacCer pool [cytosol] + N-acetylgalactosamine [cytosol]
   Genes: HEXB

36. (No1) (HMR_0824No1)
   CMP-N-acetylneuraminate [cytosol] + LacCer pool [cytosol] + 0.45929 prot_Q9UNP4 [extracellular] → CMP [cytosol] + GM3 [cytosol] + H+ [cytosol]
   Genes: ST3GAL5

37. (arm) (arm_HMR_0825)
   GM3 + H2O → pmet_HMR_0825  (cytosol)
   Genes: NEU3 or NEU1

38. (No1) (HMR_0825No1)
   1.2077e-05 prot_Q9UQ49 [extracellular] + pmet_HMR_0825 [cytosol] → LacCer pool [cytosol] + N-acetylneuraminate [cytosol]
   Genes: NEU3

39. (No2) (HMR_0825No2)
   1.2077e-05 prot_Q99519 [extracellular] + pmet_HMR_0825 [cytosol] → LacCer pool [cytosol] + N-acetylneuraminate [cytosol]
   Genes: NEU1

40. (No1) (HMR_0827No1)
   GM3 [cytosol] + UDP-N-acetyl-D-galactosamine [cytosol] + 3.0418e-08 prot_Q00973 [extracellular] → GM2 [cytosol] + UDP [cytosol]
   Genes: B4GALNT1

41. (arm) (arm_HMR_0828)
   GM2 + H2O → pmet_HMR_0828  (cytosol)
   Genes: HEXB or HEXD or HEXA

42. (No1) (HMR_0828No1)
   2.0032e-07 prot_P07686 [extracellular] + pmet_HMR_0828 [cytosol] → GM3 [cytosol] + N-acetylgalactosamine [cytosol]
   Genes: HEXB

43. (No2) (HMR_0828No2)
   2.0032e-07 prot_Q8WVB3 [extracellular] + pmet_HMR_0828 [cytosol] → GM3 [cytosol] + N-acetylgalactosamine [cytosol]
   Genes: HEXD

44. (No3) (HMR_0828No3)
   2.0032e-07 prot_P06865 [extracellular] + pmet_HMR_0828 [cytosol] → GM3 [cytosol] + N-acetylgalactosamine [cytosol]
   Genes: HEXA

45. (No1) (HMR_0829No1)
   GM2 [cytosol] + UDP-galactose [cytosol] + 5.4616e-08 prot_O96024 [extracellular] → GM1 [cytosol] + UDP [cytosol]
   Genes: B3GALT4

46. (arm) (arm_HMR_0850)
   GM2 + H2O → pmet_HMR_0850  (cytosol)
   Genes: NEU3 or NEU1

47. (No1) (HMR_0850No1)
   1.2077e-05 prot_Q9UQ49 [extracellular] + pmet_HMR_0850 [cytosol] → GA2 [cytosol] + N-acetylneuraminate [cytosol]
   Genes: NEU3

48. (No1) (HMR_0849No1)
   CMP-N-acetylneuraminate [cytosol] + GA2 [cytosol] + 0.45929 prot_Q9UNP4 [extracellular] → CMP [cytosol] + GM2 [cytosol]
   Genes: ST3GAL5

49. (No2) (HMR_0850No2)
   1.2077e-05 prot_Q99519 [extracellular] + pmet_HMR_0850 [cytosol] → GA2 [cytosol] + N-acetylneuraminate [cytosol]
   Genes: NEU1

50. (No2) (HMR_0821No2)
   2.0032e-07 prot_Q8WVB3 [extracellular] + pmet_HMR_0821 [cytosol] → LacCer pool [cytosol] + N-acetylgalactosamine [cytosol]
   Genes: HEXD

51. (No3) (HMR_0821No3)
   2.0032e-07 prot_P06865 [extracellular] + pmet_HMR_0821 [cytosol] → LacCer pool [cytosol] + N-acetylgalactosamine [cytosol]
   Genes: HEXA